Terpenoid backbone biosynthesis in an organism or community that the file does not name
Subsystem of bin38.mdl (vicru93/Community-scale-metabolic-modelling-in-AD), a genome-scale metabolic model of an organism or community that the file does not name. It holds 10 reactions and 14 genes.
The model file names no subsystems; reactions are grouped by the subsystem or pathway that their identifiers have in BiGG, VMH, KEGG or MetaCyc, so a group may be only a fragment of its pathway.

1. (R)-Mevalonate:NADP+ oxidoreductase (CoA acylating), EC 1.1.1.34
   2 NADPH + 2 H+ + HMG-CoA => 2 NADP + CoA + Mevalonic acid  (cytosol)
   Genes: bin38_IDBA_re-assembly_contigs.fa_assembly.RAST.CDS.2708_mRNA and bin38_IDBA_re-assembly_contigs.fa_assembly.RAST.CDS.2708
   Rhea 15992; KEGG R02082; MetaNetX MNXR107304, MNXR141048

2. ATP:(R)-mevalonate 5-phosphotransferase, EC 2.7.1.36
   ATP + Mevalonic acid => ADP + H+ + 5-phosphomevalonate  (cytosol)
   Genes: bin38_IDBA_re-assembly_contigs.fa_assembly.RAST.CDS.418 and bin38_IDBA_re-assembly_contigs.fa_assembly.RAST.CDS.418_mRNA
   Rhea 17068; KEGG R02245; MetaNetX MNXR141925, MNXR101495

3. ATP:(R)-5-phosphomevalonate phosphotransferase, EC 2.7.4.2
   ATP + H+ + 5-phosphomevalonate => ADP + 5-diphosphomevalonate  (cytosol)
   Genes: bin38_IDBA_re-assembly_contigs.fa_assembly.RAST.CDS.417 and bin38_IDBA_re-assembly_contigs.fa_assembly.RAST.CDS.417_mRNA
   Rhea 16344; KEGG R03245; MetaNetX MNXR103043

4. ATP:(R)-5-diphosphomevalonate carboxy-lyase (adding ATP; isopentenyl-diphosphate-forming), EC 4.1.1.33
   ATP + 5-diphosphomevalonate => ADP + Phosphate + CO2 + Isopentenyldiphosphate  (cytosol)
   Genes: bin38_IDBA_re-assembly_contigs.fa_assembly.RAST.CDS.416 and bin38_IDBA_re-assembly_contigs.fa_assembly.RAST.CDS.416_mRNA
   Rhea 23735, 23733; KEGG R01121; MetaNetX MNXR97776

5. trans,trans-Farnesyl-diphosphate:isopentenyl-diphosphate farnesyltranstransferase, EC 2.5.1.29
   Isopentenyldiphosphate + Farnesyldiphosphate => PPi + H+ + Geranylgeranyl diphosphate  (cytosol)
   Genes: bin38_IDBA_re-assembly_contigs.fa_assembly.RAST.CDS.1228_mRNA and bin38_IDBA_re-assembly_contigs.fa_assembly.RAST.CDS.1228
   Rhea 17656, 17654; KEGG R02061; MetaNetX MNXR99650

6. Isopentenyl-diphosphate delta3-delta2-isomerase, EC 5.3.3.2
   Isopentenyldiphosphate <=> DMAPP  (cytosol)
   Genes: bin38_IDBA_re-assembly_contigs.fa_assembly.RAST.CDS.2707_mRNA and bin38_IDBA_re-assembly_contigs.fa_assembly.RAST.CDS.2707
   Rhea 23287; KEGG R01123; MetaNetX MNXR100796

7. Dimethylallyl-diphosphate:isopentenyl-diphosphate, EC 2.5.1.1
   Isopentenyldiphosphate + DMAPP => Geranyldiphosphate + PPi + H+  (cytosol)
   Rhea 22411; KEGG R01658; MetaNetX MNXR97512

8. Geranyl-diphosphate:isopentenyl-diphosphate geranyltrans-transferase, EC 2.5.1.10
   Isopentenyldiphosphate + Geranyldiphosphate => PPi + H+ + Farnesyldiphosphate  (cytosol)
   Rhea 19364; KEGG R02003; MetaNetX MNXR99634

9. (2E,6E)-farnesyl-diphosphate:isopentenyl-diphosphate farnesyltranstransferase (adding 5 isopentenyl units), EC 2.5.1.90
   5 Isopentenyldiphosphate + Farnesyldiphosphate => 5 PPi + 5 H+ + Farnesylfarnesylgeraniol  (cytosol)
   Rhea 27801, 27799; KEGG R09248; MetaNetX MNXR102153

10. CTP: 2-C-Methyl-D-erythritol 4-phosphate cytidylyltransferase, EC 2.7.7.60
   CTP + 2-C-methyl-D-erythritol4-phosphate => PPi + 4--cytidine5-diphospho-2-C-methyl-D-erythritol  (cytosol)
   Genes: bin38_IDBA_re-assembly_contigs.fa_assembly.RAST.CDS.351 and bin38_IDBA_re-assembly_contigs.fa_assembly.RAST.CDS.351_mRNA
   Rhea 13432; KEGG R05633; MetaNetX MNXR96807

Genes: bin38_IDBA_re-assembly_contigs.fa_assembly.RAST.CDS.1228_mRNA, bin38_IDBA_re-assembly_contigs.fa_assembly.RAST.CDS.1228, bin38_IDBA_re-assembly_contigs.fa_assembly.RAST.CDS.2707_mRNA, bin38_IDBA_re-assembly_contigs.fa_assembly.RAST.CDS.2707, bin38_IDBA_re-assembly_contigs.fa_assembly.RAST.CDS.2708_mRNA, bin38_IDBA_re-assembly_contigs.fa_assembly.RAST.CDS.2708, bin38_IDBA_re-assembly_contigs.fa_assembly.RAST.CDS.416, bin38_IDBA_re-assembly_contigs.fa_assembly.RAST.CDS.416_mRNA, bin38_IDBA_re-assembly_contigs.fa_assembly.RAST.CDS.418, bin38_IDBA_re-assembly_contigs.fa_assembly.RAST.CDS.418_mRNA, bin38_IDBA_re-assembly_contigs.fa_assembly.RAST.CDS.351, bin38_IDBA_re-assembly_contigs.fa_assembly.RAST.CDS.351_mRNA, bin38_IDBA_re-assembly_contigs.fa_assembly.RAST.CDS.417, bin38_IDBA_re-assembly_contigs.fa_assembly.RAST.CDS.417_mRNA